Pathway: Biosynthesis of nucleotide sugars - Methanococcus vannielii
KEGG pathway mvn01250
Organism: Methanococcus vannielii (Prokaryotes > Archaea > Methanobacteriota > Methanococcus)
Genes are placed on KEGG's reference pathway by orthology. The organism may not use every step.
Class: Pathway map

[UDP-GlcNAc biosynthesis, prokaryotes, Fru-6P => UDP-GlcNAc (module M00909, complete in this genome)]
1) D-Fructose 6-phosphate => D-Glucosamine 6-phosphate. L-Glutamine + D-Fructose 6-phosphate <=> L-Glutamate + D-Glucosamine 6-phosphate (R00768, EC 2.6.1.16). Catalysed by glutamine---fructose-6-phosphate transaminase (isomerizing): Mevan_0980.
2) D-Glucosamine 6-phosphate => alpha-D-Glucosamine 1-phosphate. alpha-D-Glucosamine 1-phosphate <=> D-Glucosamine 6-phosphate (R02060, EC 5.4.2.10). Catalysed by phosphoglucosamine mutase: Mevan_0400.
3) alpha-D-Glucosamine 1-phosphate => N-Acetyl-alpha-D-glucosamine 1-phosphate. Acetyl-CoA + alpha-D-Glucosamine 1-phosphate <=> CoA + N-Acetyl-alpha-D-glucosamine 1-phosphate (R05332, EC 2.3.1.157). Catalysed by UDP-N-acetylglucosamine diphosphorylase / glucose-1-phosphate thymidylyltransferase / UDP-N-acetylgalactosamine diphosphorylase / glucosamine-1-phosphate N-acetyltransferase / galactosamine-1-phosphate N-acetyltransferase: Mevan_0399.
4) N-Acetyl-alpha-D-glucosamine 1-phosphate => UDP-N-acetyl-alpha-D-glucosamine. UTP + N-Acetyl-alpha-D-glucosamine 1-phosphate <=> Diphosphate + UDP-N-acetyl-alpha-D-glucosamine (R00416, EC 2.7.7.23). Catalysed by UDP-N-acetylglucosamine diphosphorylase / glucose-1-phosphate thymidylyltransferase / UDP-N-acetylgalactosamine diphosphorylase / glucosamine-1-phosphate N-acetyltransferase / galactosamine-1-phosphate N-acetyltransferase: Mevan_0399.

[UDP-GlcA/GalA biosynthesis, UDP-Glc => UDP-GlcA => UDP-GalA (module M00999, complete in this genome)]
1) UDP-glucose => UDP-glucuronate. UDP-glucose + H2O + 2 NAD+ <=> UDP-glucuronate + 2 NADH + 2 H+ (R00286, EC 1.1.1.22). Catalysed by UDPglucose 6-dehydrogenase: Mevan_0413.
2) UDP-glucuronate <=> UDP-D-galacturonate (R01385, EC 5.1.3.6). Catalysed by UDP-glucuronate 4-epimerase: Mevan_0412.

[UDP-ManNAcA biosynthesis, UDP-GlcNAc => UDP-ManNAcA (module M01014, complete in this genome)]
1) UDP-N-acetyl-alpha-D-glucosamine <=> UDP-N-acetyl-D-mannosamine (R00420, EC 5.1.3.14). Catalysed by UDP-N-acetylglucosamine 2-epimerase (non-hydrolysing): Mevan_1583.
2) UDP-N-acetyl-D-mannosamine => UDP-N-acetyl-D-mannosaminouronate. UDP-N-acetyl-D-mannosamine + 2 NAD+ + H2O <=> UDP-N-acetyl-D-mannosaminouronate + 2 NADH + 2 H+ (R03317, EC 1.1.1.336). Catalysed by UDP-N-acetyl-D-mannosaminuronic acid dehydrogenase: Mevan_1584.

[UDP-GalNAc biosynthesis, Fru-6P => UDP-GalNAc (module M01002, partly present)]
1) D-Fructose 6-phosphate => D-Glucosamine 6-phosphate. Reaction R00768 (Mevan_0980), as in step 1 of module M00909.
2) D-Glucosamine 6-phosphate <=> D-Galactosamine 6-phosphate. Reaction R12220. No gene is listed for this step.
3) D-Galactosamine 6-phosphate => alpha-D-Galactosamine 1-phosphate. Reaction R12221. No gene is listed for this step.
4) alpha-D-Galactosamine 1-phosphate => N-Acetyl-alpha-D-galactosamine 1-phosphate. Acetyl-CoA + alpha-D-Galactosamine 1-phosphate <=> CoA + N-Acetyl-alpha-D-galactosamine 1-phosphate (R12242, EC 2.3.1.276). Catalysed by UDP-N-acetylglucosamine diphosphorylase / glucose-1-phosphate thymidylyltransferase / UDP-N-acetylgalactosamine diphosphorylase / glucosamine-1-phosphate N-acetyltransferase / galactosamine-1-phosphate N-acetyltransferase: Mevan_0399.
5) N-Acetyl-alpha-D-galactosamine 1-phosphate => UDP-N-acetyl-D-galactosamine. UTP + N-Acetyl-alpha-D-galactosamine 1-phosphate <=> Diphosphate + UDP-N-acetyl-D-galactosamine (R10183, EC 2.7.7.83). Catalysed by UDP-N-acetylglucosamine diphosphorylase / glucose-1-phosphate thymidylyltransferase / UDP-N-acetylgalactosamine diphosphorylase / glucosamine-1-phosphate N-acetyltransferase / galactosamine-1-phosphate N-acetyltransferase: Mevan_0399.

[Further reactions]
- D-Glucose 1-phosphate => dTDP-glucose. dTTP + D-Glucose 1-phosphate <=> Diphosphate + dTDP-glucose (R02328, EC 2.7.7.24). Catalysed by UDP-N-acetylglucosamine diphosphorylase / glucose-1-phosphate thymidylyltransferase / UDP-N-acetylgalactosamine diphosphorylase / glucosamine-1-phosphate N-acetyltransferase / galactosamine-1-phosphate N-acetyltransferase: Mevan_0399.
- UDP-2-acetamido-3-amino-2,3-dideoxy-alpha-D-glucuronate => UDP-2,3-diacetamido-2,3-dideoxy-alpha-D-glucuronate. Acetyl-CoA + UDP-2-acetamido-3-amino-2,3-dideoxy-alpha-D-glucuronate <=> CoA + UDP-2,3-diacetamido-2,3-dideoxy-alpha-D-glucuronate (R10100, EC 2.3.1.201). Catalysed by UDP-2-acetamido-3-amino-2,3-dideoxy-glucuronate N-acetyltransferase: Mevan_0206.
- UDP-2,3-diacetamido-2,3-dideoxy-alpha-D-glucuronate <=> UDP-2,3-diacetamido-2,3-dideoxy-alpha-D-mannuronate (R09600, EC 5.1.3.23). Catalysed by UDP-GlcNAc3NAcA epimerase: Mevan_0198.
- D-Mannose 6-phosphate <=> D-Mannose 1-phosphate (R01818, EC 5.4.2.8). Catalysed by phosphomannomutase: Mevan_0682.
- D-Glucose 1-phosphate => UDP-glucose. UTP + D-Glucose 1-phosphate <=> Diphosphate + UDP-glucose (R00289, EC 2.7.7.9). Catalysed by UTP--glucose-1-phosphate uridylyltransferase: Mevan_0416.
- UDP-glucose <=> UDP-alpha-D-galactose (R00291, EC 5.1.3.2). Catalysed by UDP-glucose 4-epimerase: Mevan_0415.
- alpha-D-Glucose 6-phosphate <=> D-Fructose 6-phosphate (R13199, EC 5.3.1.9). Catalysed by glucose-6-phosphate isomerase: Mevan_0605.

[Modules complete in this genome]
- UDP-GlcNAc biosynthesis, prokaryotes, Fru-6P => UDP-GlcNAc (M00909)
- UDP-GlcA/GalA biosynthesis, UDP-Glc => UDP-GlcA => UDP-GalA (M00999)
- UDP-ManNAcA biosynthesis, UDP-GlcNAc => UDP-ManNAcA (M01014)
